D-Glutamine and D-glutamate metabolism in Frateuria aurantia DSM 6220
Subsystem of KBase model GCF_000242255.2, a genome-scale metabolic model of Frateuria aurantia DSM 6220. It holds 3 reactions and 2 genes.
The model file names no subsystems; reactions are grouped by the subsystem or pathway that their identifiers have in BiGG, VMH, KEGG or MetaCyc, so a group may be only a fragment of its pathway.

1. UDP-N-acetylmuramate:L-alanine ligase (ADP-forming) (rxn02286_c0), EC 6.3.2.8
   ATP + L-Alanine + UDP-MurNAc → ADP + Phosphate + H+ + UDP-N-acetylmuramoyl-L-alanine  (cytosol)
   Genes: FRAAU_RS01835

2. UDP-N-acetylmuramoyl-L-alanine:D-glutamate ligase(ADP-forming) (rxn02008_c0), EC 6.3.2.9
   ATP + D-Glutamate + UDP-N-acetylmuramoyl-L-alanine → ADP + Phosphate + H+ + UDP-N-acetylmuramoyl-L-alanyl-D-glutamate  (cytosol)
   Genes: FRAAU_RS13640

3. glutamate racemase (rxn00193_c0), EC 5.1.1.3
   L-Glutamate → D-Glutamate  (cytosol)